One subsystem of 698955.3 (emmamglass/Gardnerella_Pangenome), a genome-scale metabolic model of Gardnerella vaginalis 55152: 3 reactions and 5 genes.
The model file names no subsystems; reactions are grouped by the subsystem or pathway that their identifiers have in BiGG, VMH, KEGG or MetaCyc, so a group may be only a fragment of its pathway.
Identifiers like sanw:G7063_06460 are KEGG genes, often of other species, which seem to stand in for this genome's matching genes.

reaction | equation | compartment | EC | gene rule | PMID
Udp-N-Acetylmuramoyl-L-Alanyl-D-Glutamate:(L)-Meso-2,6-Diaminoheptanedioate Gamma-Ligase (Adp-Forming) | meso-2,6-Diaminopimelate + ATP + UDP-N-acetylmuramoyl-L-alanyl-D-glutamate => UDP-N-acetylmuramoyl-L-alanyl-D-gamma-glutamyl-meso-2-6-diaminopimelate + ADP + Phosphate + H+ | cytosol | 6.3.2.13 | sanw:G7063_06460 or bad:BAD_1085 | -
UDP-N-acetylmuramoyl-L-alanyl-D-glutamyl-meso-2,6-diaminopimeloyl-D-alanyl-D-alanine synthetase | Ala-Ala + ATP + UDP-N-acetylmuramoyl-L-alanyl-D-gamma-glutamyl-meso-2-6-diaminopimelate <=> ADP + Phosphate + H+ + UDP-N-acetylmuramoyl-L-alanyl-D-glutamyl-6-carboxy-L-lysyl-D-alanyl- D-alanine | cytosol | 6.3.2.10, 6.3.2.15 | slac:SKTS_14590 or gvh:HMPREF9231_1087 | -
N-Succinyl-LL-2,6-diaminoheptanedioate amidohydrolase | N-Succinyl-L-2,6-diaminopimelate + H2O <=> LL-2,6-Diaminopimelate + Succinate | cytosol | 3.5.1.18 | sgo:SGO_0459 | -

Subsystem: Lysine biosynthesis